Fatty Acid Biosynthesis FASII in Shigella dysenteriae M131649
Subsystem of Shigella dysenteriae M131649 SEED model (ModelSEED/ProjectNotebooks), a genome-scale metabolic model of Shigella dysenteriae M131649. It holds 26 reactions and 13 genes.

1. (3R)-3-Hydroxybutanoyl-[acyl-carrier-protein] hydro-lyase, EC 2.3.1.85
   (R)-3-Hydroxydecanoyl-[acyl-carrier protein] ⇌ H2O + (2E)-Decenoyl-[acp]  (cytosol)
   Genes: peg.1644

2. Decanoyl-[acyl-carrier protein]:malonyl-CoA, EC 1.3.1.9
   NADH + H+ + (2E)-Decenoyl-[acp] → NAD + Decanoyl-ACP  (cytosol)
   Genes: peg.2340

3. Decanoyl-[acyl-carrier protein]:malonyl-[acyl-carrier-protein], EC 2.3.1.41
   H+ + Decanoyl-ACP + Malonyl-acyl-carrierprotein- → CO2 + 3-oxododecanoyl-acp + ACP  (cytosol)
   Genes: (peg.3915 and peg.5211) or peg.467

4. [Acyl-carrier-protein] 4'-pantetheine-phosphohydrolase, EC 3.1.4.14
   H2O + ACP ⇌ Phosphopantetheine + apo-ACP  (cytosol)
   Genes: peg.5782 or peg.696

5. CoA:apo-[acyl-carrier-protein] pantetheinephosphotransferase, EC 2.7.8.7
   CoA + apo-ACP ⇌ Adenosine 3-5-bisphosphate + ACP  (cytosol)
   Genes: peg.2633

6. acetyl-CoA:[acyl-carrier-protein] S-acetyltransferase, EC 2.3.1.38
   Acetyl-CoA + ACP ⇌ CoA + Acetyl-ACP  (cytosol)
   Genes: peg.3915 and peg.5211

7. Acyl-[acyl-carrier-protein]:malonyl-[acyl-carrier-protein], EC 2.3.1.41
   H+ + Malonyl-acyl-carrierprotein- + Acetyl-ACP → CO2 + Acetoacetyl-ACP + ACP  (cytosol)
   Genes: (peg.3915 and peg.5211) or peg.467

8. (3R)-3-Hydroxybutanoyl-[acyl-carrier-protein] hydro-lyase, EC 2.3.1.85
   D-3-Hydroxyhexanoyl-[acp] ⇌ H2O + (2E)-Hexenoyl-[acp]  (cytosol)
   Genes: peg.1644

9. Hexanoyl-[acyl-carrier protein]:malonyl-CoA, EC 1.3.1.9
   NADH + H+ + (2E)-Hexenoyl-[acp] → NAD + Hexanoyl-ACP  (cytosol)
   Genes: peg.2340

10. hexanoyl-[acyl-carrier protein]:malonyl-[acyl-carrier-protein], EC 2.3.1.41
   H+ + Hexanoyl-ACP + Malonyl-acyl-carrierprotein- → CO2 + 3-oxooctanoyl-acp + ACP  (cytosol)
   Genes: (peg.3915 and peg.5211) or peg.467

11. (3R)-3-Hydroxypalmitoyl-[acyl-carrier-protein] hydro-lyase, EC 2.3.1.85
   HMA ⇌ H2O + (2E)-Tetradecenoyl-[acp]  (cytosol)
   Genes: peg.1644

12. Tetradecanoyl-[acyl-carrier protein]:malonyl-CoA, EC 1.3.1.9
   NADH + H+ + (2E)-Tetradecenoyl-[acp] → NAD + Myristoyl-ACP  (cytosol)
   Genes: peg.2340

13. Tetradecanoyl-[acyl-carrier protein]:malonyl-[acyl-carrier-protein], EC 2.3.1.41
   H+ + Myristoyl-ACP + Malonyl-acyl-carrierprotein- → CO2 + 3-oxohexadecanoyl-acp + ACP  (cytosol)
   Genes: (peg.3915 and peg.5211) or peg.467

14. (3R)-3-Hydroxybutanoyl-[acyl-carrier-protein] hydro-lyase, EC 2.3.1.85
   (R)-3-Hydroxyoctanoyl-[acyl-carrier protein] ⇌ H2O + (2E)-Octenoyl-[acp]  (cytosol)
   Genes: peg.1644

15. Octanoyl-[acyl-carrier protein]:malonyl-CoA, EC 1.3.1.9
   NADH + H+ + (2E)-Octenoyl-[acp] → NAD + Octanoyl-ACP  (cytosol)
   Genes: peg.2340

16. Octanoyl-[acyl-carrier protein]:malonyl-[acyl-carrier-protein], EC 2.3.1.41
   H+ + Octanoyl-ACP + Malonyl-acyl-carrierprotein- → CO2 + 3-oxodecanoyl-acp + ACP  (cytosol)
   Genes: (peg.3915 and peg.5211) or peg.467

17. (3R)-3-Hydroxypalmitoyl-[acyl-carrier-protein] hydro-lyase, EC 2.3.1.85
   R-3-hydroxypalmitoyl-acyl-carrierprotein- ⇌ H2O + (2E)-Hexadecenoyl-[acp]  (cytosol)
   Genes: peg.1644

18. Hexadecanoyl-[acyl-carrier protein]:malonyl-CoA, EC 1.3.1.9
   NADH + H+ + (2E)-Hexadecenoyl-[acp] → NAD + hexadecanoyl-acp  (cytosol)
   Genes: peg.2340

19. (3R)-3-Hydroxybutanoyl-[acyl-carrier-protein] hydro-lyase, EC 4.2.1.58
   (R)-3-Hydroxybutanoyl-[acyl-carrier protein] ⇌ H2O + But-2-enoyl-[acyl-carrier protein]  (cytosol)
   Genes: peg.1644

20. Butyryl-[acyl-carrier protein]:malonyl-CoA, EC 1.3.1.9
   NADH + H+ + But-2-enoyl-[acyl-carrier protein] → NAD + Butyryl-ACP  (cytosol)
   Genes: peg.2340

21. butyryl-[acyl-carrier protein]:malonyl-[acyl-carrier-protein], EC 2.3.1.41
   H+ + Butyryl-ACP + Malonyl-acyl-carrierprotein- → CO2 + 3-Oxohexanoyl-[acp] + ACP  (cytosol)
   Genes: (peg.3915 and peg.5211) or peg.467

22. (3R)-3-Hydroxybutanoyl-[acyl-carrier-protein] hydro-lyase, EC 2.3.1.85
   D-3-Hydroxydodecanoyl-[acp] ⇌ H2O + (2E)-Dodecenoyl-[acp]  (cytosol)
   Genes: peg.1644

23. Dodecanoyl-[acyl-carrier protein]:malonyl-CoA, EC 1.3.1.9
   NADH + H+ + (2E)-Dodecenoyl-[acp] → NAD + Dodecanoyl-ACP  (cytosol)
   Genes: peg.2340

24. dodecanoyl-[acyl-carrier-protein]:malonyl-[acyl-carrier-protein], EC 2.3.1.41
   H+ + Dodecanoyl-ACP + Malonyl-acyl-carrierprotein- → CO2 + 3-oxotetradecanoyl-acp + ACP  (cytosol)
   Genes: (peg.3915 and peg.5211) or peg.467

25. Acetyl-CoA:carbon-dioxide ligase (ADP-forming), EC 6.4.1.2
   Acetyl-CoA + Carboxybiotin-carboxyl-carrier protein ⇌ Malonyl-CoA + Holo-[carboxylase]  (cytosol)
   Genes: peg.1650 and peg.474

26. biotin-carboxyl-carrier-protein:carbon-dioxide ligase (ADP-forming), EC 6.3.4.14
   ATP + H2CO3 + Holo-[carboxylase] ⇌ ADP + Phosphate + H+ + Carboxybiotin-carboxyl-carrier protein  (cytosol)
   Genes: peg.1138 and peg.1139 and peg.896